A KEGG organism pathway
Organism: Devosia sp. MC521 (Prokaryotes > Bacteria > Alphaproteobacteria > Devosia)
Derived from the reference map by orthology, which does not show that the pathway is active here.

Reaction sequence 1:
Step 1: Oxaloacetate => Phosphoenolpyruvate. ATP + Oxaloacetate <=> ADP + Phosphoenolpyruvate + CO2 (R00341, EC 4.1.1.49). Catalysed by phosphoenolpyruvate carboxykinase (ATP): pckA (H4N61_00800).
Step 2: Phosphoenolpyruvate <=> 2-Phospho-D-glycerate. 2-Phospho-D-glycerate <=> Phosphoenolpyruvate + H2O (R00658, EC 4.2.1.11). Catalysed by enolase 1/2/3: eno (H4N61_07960).
Step 3: 2-Phospho-D-glycerate <=> 3-Phospho-D-glycerate (R01518, EC 5.4.2.11). Catalysed by 2,3-bisphosphoglycerate-dependent phosphoglycerate mutase: H4N61_17385.
Step 4: 3-Phospho-D-glycerate <=> 3-Phospho-D-glyceroyl phosphate. ATP + 3-Phospho-D-glycerate <=> ADP + 3-Phospho-D-glyceroyl phosphate (R01512, EC 2.7.2.3). Catalysed by phosphoglycerate kinase: H4N61_13980.
Step 5: 3-Phospho-D-glyceroyl phosphate <=> D-Glyceraldehyde 3-phosphate. D-Glyceraldehyde 3-phosphate + Orthophosphate + NAD+ <=> 3-Phospho-D-glyceroyl phosphate + NADH + H+ (R01061, EC 1.2.1.12). Catalysed by glyceraldehyde 3-phosphate dehydrogenase (phosphorylating): gap (H4N61_13970).
Step 6: D-Glyceraldehyde 3-phosphate <=> Glycerone phosphate (R01015, EC 5.3.1.1). Catalysed by triosephosphate isomerase (TIM): H4N61_07920.
Step 7: Glycerone phosphate + D-Glyceraldehyde 3-phosphate <=> D-Fructose 1,6-bisphosphate. D-Fructose 1,6-bisphosphate <=> Glycerone phosphate + D-Glyceraldehyde 3-phosphate (R01068, EC 4.1.2.13). Catalysed by fructose-bisphosphate aldolase, class I: H4N61_13990.
Step 8: D-Fructose 1,6-bisphosphate => D-Fructose 6-phosphate. D-Fructose 1,6-bisphosphate + H2O <=> D-Fructose 6-phosphate + Orthophosphate (R00762, EC 3.1.3.11). Catalysed by fructose-1,6-bisphosphatase I: H4N61_04165; fructose-1,6-bisphosphatase II / sedoheptulose-1,7-bisphosphatase: glpX (H4N61_06140).

Reaction sequence 2:
Step 1: Pyruvate + Thiamin diphosphate => 2-(alpha-Hydroxyethyl)thiamine diphosphate. Pyruvate + Thiamin diphosphate <=> 2-(alpha-Hydroxyethyl)thiamine diphosphate + CO2 (R00014, EC 1.2.4.1). Catalysed by pyruvate dehydrogenase E1 component subunit alpha: pdhA (H4N61_08280); pyruvate dehydrogenase E1 component subunit beta: H4N61_08275; pyruvate dehydrogenase E1 component: H4N61_13005.
Step 2: 2-(alpha-Hydroxyethyl)thiamine diphosphate + Enzyme N6-(lipoyl)lysine <=> [Dihydrolipoyllysine-residue acetyltransferase] S-acetyldihydrolipoyllysine + Thiamin diphosphate (R03270, EC 1.2.4.1). Catalysed by pyruvate dehydrogenase E1 component subunit alpha: pdhA; pyruvate dehydrogenase E1 component subunit beta: H4N61_08275; pyruvate dehydrogenase E1 component: H4N61_13005.
Step 3: [Dihydrolipoyllysine-residue acetyltransferase] S-acetyldihydrolipoyllysine <=> Acetyl-CoA + Enzyme N6-(dihydrolipoyl)lysine. Acetyl-CoA + Enzyme N6-(dihydrolipoyl)lysine <=> CoA + [Dihydrolipoyllysine-residue acetyltransferase] S-acetyldihydrolipoyllysine (R02569, EC 2.3.1.12). Catalysed by pyruvate dehydrogenase E2 component (dihydrolipoyllysine-residue acetyltransferase): H4N61_08270.
Alternative to steps 1-3: Pyruvate => Acetyl-CoA. Pyruvate + CoA + NAD+ <=> Acetyl-CoA + CO2 + NADH + H+ (R00209, EC 1.2.1.104). Catalysed by pyruvate dehydrogenase E1 component subunit alpha: pdhA; pyruvate dehydrogenase E1 component subunit beta: H4N61_08275; pyruvate dehydrogenase E1 component: H4N61_13005; dihydrolipoyl dehydrogenase: lpdA (H4N61_08260), H4N61_13435; pyruvate dehydrogenase E2 component (dihydrolipoyllysine-residue acetyltransferase): H4N61_08270.
Step 4: Enzyme N6-(dihydrolipoyl)lysine <=> Enzyme N6-(lipoyl)lysine. Enzyme N6-(dihydrolipoyl)lysine + NAD+ <=> Enzyme N6-(lipoyl)lysine + NADH + H+ (R07618, EC 1.8.1.4). Catalysed by dihydrolipoyl dehydrogenase: lpdA, H4N61_13435.

Reaction sequence 3 (genes listed for only part of it):
Step 1: alpha-D-Glucose => alpha-D-Glucose 6-phosphate. Reaction R01786 or R02189 or R09085. No gene is listed for this step.
Step 2: alpha-D-Glucose 6-phosphate <=> D-Fructose 6-phosphate (R13199, EC 5.3.1.9). Catalysed by glucose-6-phosphate isomerase: pgi (H4N61_09930).
Step 3: D-Fructose 6-phosphate => D-Fructose 1,6-bisphosphate. Reaction R00756 or R05805. No gene is listed for this step.
Step 4: D-Fructose 1,6-bisphosphate <=> Glycerone phosphate + D-Glyceraldehyde 3-phosphate. Reaction R01068 (H4N61_13990), as in step 7 of reaction sequence 1.
Step 5: Glycerone phosphate <=> D-Glyceraldehyde 3-phosphate. Reaction R01015 (H4N61_07920), as in step 6 of reaction sequence 1.
Step 6: D-Glyceraldehyde 3-phosphate <=> 3-Phospho-D-glyceroyl phosphate. Reaction R01061 (gap), as in step 5 of reaction sequence 1.
Step 7: 3-Phospho-D-glyceroyl phosphate <=> 3-Phospho-D-glycerate. Reaction R01512 (H4N61_13980), as in step 4 of reaction sequence 1.
Step 8: 3-Phospho-D-glycerate <=> 2-Phospho-D-glycerate. Reaction R01518 (H4N61_17385), as in step 3 of reaction sequence 1.
Step 9: 2-Phospho-D-glycerate <=> Phosphoenolpyruvate. Reaction R00658 (eno), as in step 2 of reaction sequence 1.
Step 10: Phosphoenolpyruvate => Pyruvate. ATP + Pyruvate <=> ADP + Phosphoenolpyruvate (R00200, EC 2.7.1.40). Catalysed by pyruvate kinase: pyk (H4N61_14840).

Further reactions:
alpha-D-Glucose 6-phosphate <=> beta-D-Glucose 6-phosphate (R02739, EC 5.3.1.9). Catalysed by glucose-6-phosphate isomerase: pgi.
alpha-D-Glucose 6-phosphate <=> beta-D-Fructose 6-phosphate (R02740, EC 5.3.1.9). Catalysed by glucose-6-phosphate isomerase: pgi.
Pyruvate <=> Phosphoenolpyruvate. ATP + Pyruvate + Orthophosphate <=> AMP + Phosphoenolpyruvate + Diphosphate (R00206, EC 2.7.9.1). Catalysed by pyruvate, orthophosphate dikinase: H4N61_02625.
Acetate => Acetyl-CoA. ATP + Acetate + CoA <=> AMP + Diphosphate + Acetyl-CoA (R00235, EC 6.2.1.1). Catalysed by acetyl-CoA synthetase: acs (H4N61_11490).
Acetaldehyde <=> Acetate. Acetaldehyde + NAD+ + H2O <=> Acetate + NADH + H+ (R00710, EC 1.2.1.3). Catalysed by aldehyde dehydrogenase (NAD+): H4N61_01440.
Ethanol <=> Acetaldehyde. Ethanol + NAD+ <=> Acetaldehyde + NADH + H+ (R00754, EC 1.1.1.1). Catalysed by S-(hydroxymethyl)glutathione dehydrogenase / alcohol dehydrogenase: H4N61_10440.
D-Glucose 1-phosphate <=> alpha-D-Glucose 6-phosphate (R00959, EC 5.4.2.2). Catalysed by phosphoglucomutase: H4N61_12130.

This pathway is Glycolysis / Gluconeogenesis - Devosia sp. MC521.
KEGG pathway devo00010
Class: Metabolism > Carbohydrate metabolism

Modules complete in this genome:
Glycolysis, core module involving three-carbon compounds (M00002)
Gluconeogenesis, oxaloacetate => fructose-6P (M00003)
Pyruvate oxidation, pyruvate => acetyl-CoA (M00307)
